Lipopolysaccharide biosynthesis in Pseudomonas paraeruginosa PA7
Subsystem of Pseudomonas_aeruginosa_PA7_SEED_model (liaochen1988/Source_code_for_Pseudomonas_Metabolomics_Paper), a genome-scale metabolic model of Pseudomonas paraeruginosa PA7. It holds 18 reactions and 14 genes.
The model file names no subsystems; reactions are grouped by the subsystem or pathway that their identifiers have in BiGG, VMH, KEGG or MetaCyc, so a group may be only a fragment of its pathway.

reaction | equation | compartment | EC | gene rule | PMID
rxn02331_c0: phosphoenolpyruvate D arabinose 5 phosphate C 1 carboxyvinyltransferase phosphate hydrolysing 2 carboxy 2 oxoethyl forming | H2O + Phosphoenolpyruvate + D-Arabinose5-phosphate -> Phosphate + 3-Deoxy-D-manno-octulosonate8-phosphate | cytosol_0 | 2.5.1.55, 4.1.2.16 | fig|287.6657.peg.1479 | -
rxn02404_c0: 3-Deoxy-D-manno-octulosonate-8-phosphate 8-phosphohydrolase | H2O + 3-Deoxy-D-manno-octulosonate8-phosphate -> Phosphate + KDO | cytosol_0 | 3.1.3.45 | fig|287.6657.peg.4960 | -
rxn02405_c0: CTP:3-deoxy-D-manno-octulosonate cytidylyltransferase | CTP + KDO -> PPi + H+ + CMP-KDO | cytosol_0 | 2.7.7.38 | fig|287.6657.peg.2141 or (fig|287.6657.peg.2655 or fig|287.6657.peg.1464) | -
rxn03439_c0: CMP 3 deoxy D manno oct 2 ulosonate KDO lipid IVA 3 deoxy D manno oct 2 ulosonate transferase | KDO-lipid IV(A) + CMP-KDO -> kdo2-lipid iva + CMP + H+ | cytosol_0 | 2.4.99.13 | unknown gene | -
rxn06865_c0: Endotoxin Synthesis (lauroyl transferase) | kdo2-lipid iva + Dodecanoyl-ACP -> Lauroyl-KDO2-lipid IV(A) + ACP | cytosol_0 | 2.3.1.-, 2.3.1.241 | fig|287.6657.peg.1848 or fig|287.6657.peg.11 | -
rxn06848_c0: Endotoxin Synthesis (myristoyl transferase) | Myristoyl-ACP + Lauroyl-KDO2-lipid IV(A) -> kdo2-lipid a + ACP | cytosol_0 | 2.3.1.- | unknown gene | -
rxn03182_c0: CMP 3 deoxy D manno oct 2 ulosonate lipid IVA 3 deoxy D manno oct 2 ulosonate transferase | Lipid IV(A) + CMP-KDO -> KDO-lipid IV(A) + CMP + H+ | cytosol_0 | 2.4.99.12 | unknown gene | -
rxn06729_c0: 3 Hydroxytetradecanoly acyl carrier protein UDP N acetyl glucosamine 3 O 3 hydroxytetradecanoyltransferase | UDP-N-acetylglucosamine + H+ + HMA -> UDP-3-O-(beta-hydroxymyristoyl)-N-acetylglucosamine + ACP | cytosol_0 | 2.3.1.129 | fig|287.6657.peg.1471 | -
rxn03146_c0: UDP 3 O 3R 3 hydroxymyristoyl N acetylglucosamine amidohydrolase | H2O + UDP-3-O-(beta-hydroxymyristoyl)-N-acetylglucosamine <-> Acetate + UDP-3-O-(beta-hydroxymyristoyl)-D-glucosamine | cytosol_0 | 3.5.1.108 | fig|287.6657.peg.4907 | -
rxn06723_c0: 3R 3 hydroxymyristoyl acyl carrier protein UDP 3 O 3R 3 hydroxymyristoyl alpha D glucosamine N acetyltransferase | UDP-3-O-(beta-hydroxymyristoyl)-D-glucosamine + HMA -> UDP-2,3-bis(3-hydroxytetradecanoyl)glucosamine + ACP | cytosol_0 | 2.3.1.191 | fig|287.6657.peg.1469 | -
rxn03159_c0: UDP 2 3 bis3 hydroxytetradecanoylglucosamine 2 3 bis 3 hydroxytetradecanoyl alpha D glucosaminyl 1 phosphate 2 3 bis3 hydroxytetradecanoyl glucosaminyltransferase | UDP-2,3-bis(3-hydroxytetradecanoyl)glucosamine + Lipid X <-> UDP + Lipid A disaccharide | cytosol_0 | 2.4.1.182 | fig|287.6657.peg.1472 | -
rxn03181_c0: ATP 2 3 2 3 tetrakis3 hydroxytetradecanoyl D glucosaminyl beta D 1 6 glucosaminyl alpha phosphate 4 O phosphotransferase | ATP + Lipid A disaccharide <-> ADP + H+ + Lipid IV(A) | cytosol_0 | 2.7.1.130 | fig|287.6657.peg.2139 | -
rxn03130_c0: UDP 2 3 bis3R 3 hydroxymyristoyl alpha D glucosamine 2 3 bis3R 3 hydroxymyristoyl beta D glucosaminyl 1 phosphate phosphohydrolase | H2O + UDP-2,3-bis(3-hydroxytetradecanoyl)glucosamine -> 2 H+ + UMP + Lipid X | cytosol_0 | 3.6.1.54 | fig|287.6657.peg.3459 | -
rxn03917_c0: D glycero beta D manno heptose 7 phosphate aldose ketose isomerase | Sedoheptulose7-phosphate -> D-Glycero-D-manno-heptose7-phosphate | cytosol_0 | 5.3.1.28 | unknown gene | -
rxn03918_c0: ATP D glycero beta D manno heptose 7 phosphate 1 phosphotransferase | D-Glycero-D-manno-heptose7-phosphate + ATP -> H+ + ADP + D-Glycero-D-manno-heptose1-7-bisphosphate | cytosol_0 | 2.7.1.167 | unknown gene | -
rxn03919_c0: D glycero beta D manno heptose 1 7 bisphosphate 7 phosphohydrolase | D-Glycero-D-manno-heptose1-7-bisphosphate + H2O -> Phosphate + D-Glycero-D-manno-heptose1-phosphate | cytosol_0 | 3.1.3.82 | unknown gene | -
rxn03916_c0: ATP D glycero beta D manno heptose 1 phosphate adenylyltransferase | D-Glycero-D-manno-heptose1-phosphate + ATP -> ADP-D-glycero-D-manno-heptose + PPi | cytosol_0 | 2.7.7.70 | unknown gene | -
rxn03511_c0: ADP-D-glycero-D-manno-heptose 6-epimerase | ADP-D-glycero-D-manno-heptose <-> ADP-L-glycero-D-manno-heptose | cytosol_0 | 5.1.3.20 | fig|287.6657.peg.1763 | -